De Novo Triacylglycerol Biosynthesis TG(i-24:0/i-16:0/i-19:0) (SMP0043114, PW044018)

Organism: Homo sapiens
Category: Metabolic

Description
A triglyceride (TG, triacylglycerol, TAG, or triacylglyceride) is an ester derived from glycerol and three fatty acids. Triglycerides are the main constituents of body fat in humans and other animals, as well as vegetable fat. They are also present in the blood to enable the bidirectional transference of adipose fat and blood glucose from the liver, and are a major component of human skin oils. (Wikipedia) De novo biosynthesis of triglycerides is also known as the phosphatidic acid pathway, and it is mainly associated with the liver and adipose tissue. All membrane-localized enzymes are coloured dark green in the image. First, dihydroxyacetone phosphate (or glycerone phosphate) from glycolysis is used by the cytosolic enzyme glycerol-3-phosphate dehydrogenase [NAD(+)] to synthesize sn-glycerol 3-phosphate. Second, the mitochondrial outer membrane enzyme glycerol-3-phosphate acyltransferase esterifies an acyl-group to the sn-1 position of sn-glycerol 3-phosphate to form 1-acyl-sn-glycerol 3-phosphate (lysophosphatidic acid or LPA). The next three steps are localized to the endoplasmic reticulum membrane. The enzyme 1-acyl-sn-glycerol-3-phosphate acyltransferase converts LPA into phosphatidic acid (1,2-diacyl-sn-glycerol 3-phosphate) by esterifying an acyl-group to the sn-2 position of the glycerol backbone. Next, magnesium-dependent phosphatidate phosphatase catalyzes the conversion of phosphatidic acid into diacylglycerol. Last, the enzyme diacylglycerol O-acyltransferase synthesizes triacylglycerol from diacylglycerol and a fatty acyl-CoA.

Proteins
Glycerol-3-phosphate acyltransferase 1, mitochondrial (GPAM, Q9HCL2); Glycerol-3-phosphate dehydrogenase [NAD(+)], cytoplasmic (GPD1, P21695); 1-acyl-sn-glycerol-3-phosphate acyltransferase alpha (AGPAT1, Q99943); Diacylglycerol O-acyltransferase 1 (DGAT1, O75907); Phosphatidate phosphatase LPIN1 (LPIN1, Q14693)

Metabolites
Coenzyme A; DG(i-24:0/i-16:0/0:0); Dihydroxyacetone phosphate; Glycerol 3-phosphate; Hydrogen Ion; Isohexadecanoyl-CoA; Isononadecanoyl-CoA; Isotetracosanoyl-CoA; LPA(i-24:0/0:0); NAD; NADH; PA(i-24:0/i-16:0); Phosphate; TG(i-24:0/i-16:0/i-19:0); Water

Steps
1. NADH + Dihydroxyacetone phosphate + Hydrogen Ion => NAD + Glycerol 3-phosphate; catalyst: Glycerol-3-phosphate dehydrogenase [NAD(+)], cytoplasmic (GPD1)
2. Isotetracosanoyl-CoA + Glycerol 3-phosphate => Coenzyme A + LPA(i-24:0/0:0); catalyst: Glycerol-3-phosphate acyltransferase 1, mitochondrial (GPAM)
3. Isohexadecanoyl-CoA + LPA(i-24:0/0:0) => Coenzyme A + PA(i-24:0/i-16:0); catalyst: 1-acyl-sn-glycerol-3-phosphate acyltransferase alpha (AGPAT1)
4. Water + PA(i-24:0/i-16:0) => DG(i-24:0/i-16:0/0:0) + Phosphate; catalyst: Phosphatidate phosphatase LPIN1 (LPIN1)
5. DG(i-24:0/i-16:0/0:0) + Isononadecanoyl-CoA => Coenzyme A + TG(i-24:0/i-16:0/i-19:0); catalyst: Diacylglycerol O-acyltransferase 1 (DGAT1)

Linked pathways
Glycolysis via Dihydroxyacetone phosphate

References
PMID 18238778, PMID 21873652, PMID 16214399, PMID 8944226, PMID 24549054, PMID 7772607, PMID 14702039, PMID 17974005